iCN718 strain model 1100841.3: Tryptophan metabolism
Organism: Acinetobacter baumannii strain 1100841.3
11 reactions and 18 genes.

reaction | equation | compartment | EC | gene rule | PMID
TRPTRS: Tryptophanyl-tRNA synthetase | ATP C10H12N5O13P3 + TRNA(Trp) + L-Tryptophan => AMP C10H12N5O7P + Diphosphate + L-Tryptophanyl-tRNA(Trp) | cytosol | 6.1.1.2 | ABAYE0788 | -
AMID3: Amidase | H2O + Indole 3 acetamide C10H10N2O <=> Indole 3 acetate C10H8NO2 + Ammonium | cytosol | 3.5.1.4 | ABAYE1700 or ABAYE2422 | -
LFORKYNHYD: L-Formylkynurenine hydrolase | L Formylkynurenine C11H12N2O4 + H2O <=> L-Alanine + H+ + N-Formylanthranilate | cytosol | 3.7.1.3 | ABAYE1599 | -
KYN: Kynureninase | L Kynurenine C10H12N2O3 + H2O <=> L-Alanine + Anthranilate + H+ | cytosol | 3.7.1.3 | ABAYE1599 | -
HKYNH: 3 Hydroxy L kynurenine hydrolase | H2O + 3 Hydroxy L kynurenine C10H12N2O4 <=> 3 Hydroxyanthranilate C7H7NO3 + L-Alanine | cytosol | 3.7.1.3 | ABAYE1599 | -
CTLSE | 2 3 Hydroxyanthranilate C7H7NO3 + 2 O2 => Cinnavalinante + 2 Hydrogen peroxide | cytosol | - | ABAYE2270 or ABAYE2342 or ABAYE3366 | -
INDPYRD: Indole 3 pyruvate decarboxylase | H+ + Indolepyruvate C11H8NO3 <=> CO2 + Indole 3 acetaldehyde C10H9NO | cytosol | 4.1.1.43, 4.1.1.74 | ABAYE1030 | -
ALDD20x: Aldehyde dehydrogenase (indole-3-acetaldehyde, NAD) | H2O + Indole 3 acetaldehyde C10H9NO + NAD+ => 2 H+ + Indole 3 acetate C10H8NO2 + NADH | cytosol | 1.2.1.3 | ABAYE1028 or ABAYE1460 or ABAYE2333 or ABAYE2837 | -
ALDD20y: Aldehyde dehydrogenase  indole 3 acetaldehyde  NADP | H2O + Indole 3 acetaldehyde C10H9NO + NADP+ => 2 H+ + Indole 3 acetate C10H8NO2 + NADPH | cytosol | 1.2.1.5 | ABAYE1028 or ABAYE1460 or ABAYE2333 or ABAYE2837 | -
ODH2E | 2 Oxoadipate + CoA + NAD+ => CO2 + Glutaryl-CoA mitochondria + NADH | cytosol | - | ABAYE0780 | -
MTFF | 5-Methyltetrahydrofolate + 3-(2-Aminoethyl)-1H-indol-5-ol <=> 5-Formyltetrahydrofolate + H2O + 5-MeOT | cytosol | - | ABAYE0624 or ABAYE2481 or ABAYE2566 or ABAYE2771 or ABAYE2871 | -

Genes: ABAYE0788, ABAYE1028, ABAYE1460, ABAYE2333, ABAYE2837, ABAYE1700, ABAYE2422, ABAYE1599, ABAYE1030, ABAYE2270, ABAYE2342, ABAYE3366, ABAYE0780, ABAYE0624, ABAYE2481, ABAYE2566, ABAYE2771, ABAYE2871